Valine, leucine, and isoleucine metabolism in Achromobacter xylosoxidans
Subsystem of Achromobacter xylosoxidans GCF_002192705.1 (cristalzucsd/Achromobacter_xylosoxidans), a genome-scale metabolic model of Achromobacter xylosoxidans. It holds 16 reactions and 20 genes.
The model file names no subsystems; reactions are grouped by the subsystem or pathway that their identifiers have in BiGG, VMH, KEGG or MetaCyc, so a group may be only a fragment of its pathway.

reaction | equation | compartment | EC | gene rule | PMID
3-isopropylmalate dehydrogenase | NAD+ + 3-Carboxy-2-hydroxy-4-methylpentanoate -> H+ + NADH + 3-Carboxy-4-methyl-2-oxopentanoate | cytoplasm | 1.1.1.85 | G_WP_088139666__46__1 or G_WP_088139488__46__1 | -
2-Oxo-4-methyl-3-carboxypentanoate decarboxylation | H+ + 3-Carboxy-4-methyl-2-oxopentanoate -> 4-Methyl-2-oxopentanoate + CO2 | cytoplasm | 1.1.1.85 | G_WP_088139666__46__1 | -
Leucine transaminase | 4-Methyl-2-oxopentanoate + L-Glutamate <-> 2-Oxoglutarate + L-Leucine | cytoplasm | 2.6.1.42, 2.6.1.6, 2.6.1.67 | G_WP_088158913__46__1 or G_WP_088154756__46__1 | -
Isoleucine transaminase | 2-Oxoglutarate + L-Isoleucine <-> L-Glutamate + (S)-3-Methyl-2-oxopentanoate | cytoplasm | 2.6.1.42 | G_WP_088158913__46__1 or G_WP_088154756__46__1 | -
Valine transaminase | 2-Oxoglutarate + L-Valine <-> L-Glutamate + 3-Methyl-2-oxobutanoate | cytoplasm | 2.6.1.42, 2.6.1.6 | G_WP_088154672__46__1 or G_WP_088158913__46__1 or G_WP_088158913__46__1 | -
2-isopropylmalate synthase | Acetyl-CoA + 3-Methyl-2-oxobutanoate + H2O -> H+ + 3-Carboxy-3-hydroxy-4-methylpentanoate + CoA | cytoplasm | 2.3.3.13 | G_WP_088143670__46__1 | -
2-isopropylmalate hydratase | 2-Isopropylmaleate + H2O <-> 3-Carboxy-3-hydroxy-4-methylpentanoate | cytoplasm | 4.2.1.33 | (G_WP_088158501__46__1 or G_WP_088159139__46__1) and (G_WP_088139668__46__1 or G_WP_088158500__46__1) | -
Valine-pyruvate aminotransferase | 3-Methyl-2-oxobutanoate + L-Alanine <-> L-Valine + Pyruvate | cytoplasm | 2.6.1.66 | G_WP_088154501__46__1 | -
2-aceto-2-hydroxybutanoate synthase | H+ + 2-Oxobutanoate + Pyruvate -> (S)-2-Aceto-2-hydroxybutanoate + CO2 | cytoplasm | 2.2.1.6 | (G_WP_256942837__46__1 or G_WP_256942837__46__1) and G_WP_054450173__46__1 | -
Ketol-acid reductoisomerase (2-Acetolactate) | H+ + (S)-2-Aceto-2-hydroxybutanoate + NADPH <-> NADP+ + (R)-2,3-Dihydroxy-3-methylpentanoate | cytoplasm | 1.1.1.86 | G_WP_013391929__46__1 | -
Dihydroxy-acid dehydratase (2,3-dihydroxy-3-methylpentanoate) | (R)-2,3-Dihydroxy-3-methylpentanoate -> H2O + (S)-3-Methyl-2-oxopentanoate | cytoplasm | 4.2.1.9 | G_WP_088157322__46__1 or G_WP_088159182__46__1 or G_WP_088159301__46__1 | -
Acetolactate synthase | H+ + 2 Pyruvate -> (S)-2-Acetolactate + CO2 | cytoplasm | 2.2.1.6 | (G_WP_256942837__46__1 or G_WP_256942837__46__1) and G_WP_054450173__46__1 | -
Ketol-acid reductoisomerase (2,3-dihydroxy-3-methylbutanoate) | (R)-2,3-Dihydroxy-3-methylbutanoate + NADP+ <-> H+ + (S)-2-Acetolactate + NADPH | cytoplasm | 1.1.1.86, 1.1.1.383 | G_WP_013391929__46__1 | -
Dihydroxy-acid dehydratase (2,3-dihydroxy-3-methylbutanoate) | (R)-2,3-Dihydroxy-3-methylbutanoate -> 3-Methyl-2-oxobutanoate + H2O | cytoplasm | 4.2.1.9 | G_WP_088157322__46__1 or G_WP_088159182__46__1 or G_WP_088159301__46__1 | -
3-isopropylmalate dehydratase | 3-Carboxy-2-hydroxy-4-methylpentanoate <-> 2-Isopropylmaleate + H2O | cytoplasm | 4.2.1.33 | (G_WP_088159139__46__1 or G_WP_088158501__46__1) and (G_WP_088139668__46__1 or G_WP_088158500__46__1) | -
L-threonine deaminase | L-Threonine -> Ammonium + 2-Oxobutanoate | cytoplasm | 4.3.1.19 | G_WP_088138764__46__1 or G_WP_088140447__46__1 or G_WP_088143243__46__1 | -